One subsystem of AGORA2 Enterococcus faecium ATCC 8459, a genome-scale metabolic model of Enterococcus faecium ATCC 8459, version 2.01: 4 reactions and 2 genes.

- Chloramphenicol + proton + Nicotinamide adenine dinucleotide phosphate - reduced ⇌ Water + Nicotinamide adenine dinucleotide phosphate + Nitrosochloramphenicol in the cytosol. Chloramphenicol Microbiota nitroreduction, encoded by 1158600.4.644.peg.
- Clonazepam + 3 proton + 3 Nicotinamide adenine dinucleotide phosphate - reduced ⇌ 7-Aminoclonazepam + 2 Water + 3 Nicotinamide adenine dinucleotide phosphate in the cytosol. Clonazepam Microbiota nitroreduction, encoded by 1158600.4.644.peg.
- Gemcitabine + Water + proton → 2,2-Difluorodeoxyuridine + Ammonium in the cytosol. Cytidine Deaminase (Gemcitabine), encoded by 1158600.4.515.peg.
- 3 proton + 3 Nicotinamide adenine dinucleotide phosphate - reduced + Nitrazepam, Benzalin, Neozepam ⇌ 7-Amino Nitrozepam + 2 Water + 3 Nicotinamide adenine dinucleotide phosphate in the cytosol. Nitrazepam Microbiota nitroreduction, encoded by 1158600.4.644.peg.

Subsystem: Drug metabolism